One subsystem of Annotated_Hydrocow_Kbase (AzizBenA/iABA974_SoF1_GEM), a genome-scale metabolic model of an organism or community that the file does not name: 4 reactions and 7 genes.
The model file names no subsystems; reactions are grouped by the subsystem or pathway that their identifiers have in BiGG, VMH, KEGG or MetaCyc, so a group may be only a fragment of its pathway.

1. ATP:D-ribulose-5-phosphate 1-phosphotransferase, EC 2.7.1.19
   ATP + D-Ribulose5-phosphate => ADP + H+ + D-Ribulose 1,5-bisphosphate  (cytosol)
   Genes: Annotated_genome.CDS.849

2. 3-phospho-D-glycerate carboxy-lyase (dimerizing; D-ribulose-1,5-bisphosphate-forming), EC 4.1.1.39
   H2O + CO2 + D-Ribulose 1,5-bisphosphate <=> 2 H+ + 2 3-Phosphoglycerate  (cytosol)
   Genes: Annotated_genome.CDS.853 and Annotated_genome.CDS.852

3. Sedoheptulose 1,7-bisphosphate D-glyceraldehyde-3-phosphate-lyase, EC 4.1.2.-, 4.1.2.13
   Sedoheptulose 1,7-bisphosphate <=> Glycerone-phosphate + D-Erythrose4-phosphate  (cytosol)
   Genes: Annotated_genome.CDS.847 or Annotated_genome.CDS.1951

4. D-Fructose 6-phosphate:D-glyceraldehyde-3-phosphate glycolaldehyde transferase, EC 2.2.1.1
   D-fructose-6-phosphate + Glyceraldehyde3-phosphate <=> D-Xylulose5-phosphate + D-Erythrose4-phosphate  (cytosol)
   Genes: Annotated_genome.CDS.848 and Annotated_genome.CDS.1948

Genes: Annotated_genome.CDS.849, Annotated_genome.CDS.847, Annotated_genome.CDS.1951, Annotated_genome.CDS.853, Annotated_genome.CDS.852, Annotated_genome.CDS.848, Annotated_genome.CDS.1948

Subsystem: Carbon fixation in photosynthetic organisms